Clostridium_sp_M62 (aitorres2/Analysis-of-Metabolic-Interactions-in-a-Synthetic-Consortium-Including-Butyrogenic-Gut-Microbes): (aminomethyl)phosphonate degradation
Organism: an organism or community that the file does not name
6 reactions and 3 genes.

- H2O + PPi → 2 Phosphate + H+ in the cytosol. diphosphate phosphohydrolase (EC 3.6.1.1), encoded by contig_16_196417_195686.
- H2O + Triphosphate → PPi + Phosphate + H+ in the cytosol. Triphosphate phosphohydrolase (EC 3.6.1.1), encoded by contig_16_196417_195686.
- PRPP + Adenine → PPi + H+ + AMP in the cytosol. AMP:diphosphate phospho-D-ribosyltransferase (EC 2.4.2.7), encoded by contig_12_190635_190114.
- PRPP + Guanine → PPi + H+ + GMP in the cytosol. GMP:diphosphate 5-phospho-alpha-D-ribosyltransferase (EC 2.4.2.22), encoded by contig_12_190635_190114 or contig_36_174973_174392.
- PRPP + 5-Amino-4-imidazolecarboxyamide → PPi + H+ + AICAR in the cytosol. 1-(5'-Phosphoribosyl)-5-amino-4-imidazolecarboxamide:pyrophosphate phosphoribosyltransferase (EC 2.4.2.7), encoded by contig_12_190635_190114.
- PPi + H+ + AICAR ⇌ PRPP + C04051 in the cytosol. adenine phosphoribosyltransferase (EC 2.4.2.7), encoded by contig_12_190635_190114.

Genes: contig_16_196417_195686, contig_12_190635_190114, contig_36_174973_174392